Model Exported from COBRA Toolbox (emilpaulitz/PCM): MetaCyc:urea cycle
Organism: Arabidopsis thaliana
5 reactions and 11 genes.

1. rxn07456, EC 6.3.5.5
   2 Adenosine 5-triphosphate + Ammonia + Bicarbonate -> 2 Adenosine 5-diphosphate + Orthophosphate + 2 H+, proton + Carbamoyl phosphate  (chloroplast)
   Genes: LOC11418051 or lcl_NC_053043.1_prot_XP_003597156.1_4120

2. 2-(Nomega-L-arginino)succinate arginine-lyase (fumarate-forming), EC 4.3.2.1
   N-(L-Arginino)succinate <-> L-Arginine + 2 H+, proton + Fumarate  (chloroplast)
   Genes: LOC11423209

3. L-arginine amidinohydrolase, EC 3.5.3.1
   H2O, water + L-Arginine <-> L-Ornithine + Urea  (chloroplast)
   Genes: ARGAH2
   Note: Imported from aragem model, gpr from Uniprot

4. Carbamoyl-phosphate:L-ornithine carbamoyltransferase, EC 2.1.3.3
   L-Ornithine + Carbamoyl phosphate <-> Orthophosphate + L-Citrulline  (chloroplast)
   Genes: LOC25482166 or LOC25490205

5. L-Citrulline:L-aspartate ligase (AMP-forming), EC 6.3.4.5
   Adenosine 5-triphosphate + Aspartate + L-Citrulline -> Diphosphate, Pyrophosphate + Adenosine 5-monophosphate + N-(L-Arginino)succinate  (chloroplast)
   Genes: LOC11414012 or LOC11419138 or LOC11426372 or lcl_NC_053045.1_prot_XP_003608852.1_4951 or lcl_NC_053046.1_prot_XP_003613940.1_2261